One subsystem of PlantCoreMetabolism v2.0.0 (cropsinsilico/tissue-specific-FBA-models), a genome-scale metabolic model of an organism or community that the file does not name: 4 reactions.

1. FORMATETHFLIG-RXN:Formate--tetrahydrofolate ligase, EC 6.3.4.3
   0.1 aATP [plastid] + Tetrahydrofolate [plastid] + 0.9 ATP [plastid] + Formate [plastid] + 0.4 H+ [plastid] -> 10-FORMYL-THF [plastid] + 0.2 aADP [plastid] + 0.7 Pi [cytoplasm] + 0.3 aPi [cytoplasm] + 0.8 ADP [plastid]

2. GLYOHMETRANS-RXN:NIL, EC 2.1.2.1
   L-Serine + Tetrahydrofolate <-> Glycine + H2O + METHYLENE-THF  (cytoplasm)

3. GLYOHMETRANS-RXN:NIL, EC 2.1.2.1
   L-Serine + Tetrahydrofolate <-> H2O + METHYLENE-THF + Glycine  (mitochondrion)

4. GLYOHMETRANS-RXN:NIL, EC 2.1.2.1
   Tetrahydrofolate + L-Serine <-> Glycine + H2O + METHYLENE-THF  (plastid)

Subsystem: folatepolyglutamylationI